Taurine and hypotaurine metabolism in Halobacterium salinarum (strain ATCC 29341 / DSM 671 / R1)
Subsystem of Path2Models BMID000000141972, a genome-scale metabolic model of Halobacterium salinarum (strain ATCC 29341 / DSM 671 / R1). It holds 3 reactions and 8 genes.
The model assigns no subsystems; reactions are grouped by the KEGG pathway of their KEGG reaction, so a group may be only a fragment of its pathway. Arrows are two-way because the pipeline did not curate directions.

- H2O + NAD(+) + L-glutamate ⇌ H(+) + NADH(2-) + NH4(+) + 2-oxoglutarate in the intracellular. L-glutamate:NAD+ oxidoreductase (deaminating) (EC 1.4.1.2, 1.4.1.3, 1.4.1.4), encoded by gdhB or gdhA1 or gdhA2 or OE_RS01950 or OE_RS02475 or MetaCyc_GJVF_164_MONOMER. KEGG R00243.
- acetyl phosphate(2-) + ADP ⇌ acetate + ATP in the intracellular. ATP:acetate phosphotransferase (EC 2.7.2.1, 2.7.2.15), encoded by MetaCyc_GJVF_535_MONOMER. KEGG R00315.
- CoA + acetyl phosphate(2-) ⇌ acetyl-CoA(4-) + phosphate in the intracellular. acetyl-CoA:phosphate acetyltransferase (EC 2.3.1.8), encoded by MetaCyc_GJVF_775_MONOMER. KEGG R00230.